Exchange/demand reaction in Ruminococcaceae nov ERR1022448
Subsystem of AGORA2 Ruminococcaceae nov ERR1022448, a genome-scale metabolic model of Ruminococcaceae nov ERR1022448, version 2.01. It holds 93 reactions and 106 genes.

1. Demand for ATP, Cytosolic (DM_atp_c_)
   ATP + Water -> ADP + proton + hydrogenphosphate  (cytosol)

2. DNA replication (dreplication)
   -> DNA replication  (cytosol)
   Genes: (ERR1022448.contigs.RAST.CDS.927 or ERR1022448.contigs.RAST.CDS.1774) and ERR1022448.contigs.RAST.CDS.1209 and ERR1022448.contigs.RAST.CDS.1412 and unknown gene and ERR1022448.contigs.RAST.CDS.1216 and ERR1022448.contigs.RAST.CDS.1284 and unknown gene and ERR1022448.contigs.RAST.CDS.1909 and ERR1022448.contigs.RAST.CDS.2096 and unknown gene and ERR1022448.contigs.RAST.CDS.1303 and unknown gene and ERR1022448.contigs.RAST.CDS.1787 and ERR1022448.contigs.RAST.CDS.1217 and ERR1022448.contigs.RAST.CDS.1156 and ERR1022448.contigs.RAST.CDS.1304 and ERR1022448.contigs.RAST.CDS.1467 and (ERR1022448.contigs.RAST.CDS.1279 or ERR1022448.contigs.RAST.CDS.2319) and ERR1022448.contigs.RAST.CDS.2257 and ERR1022448.contigs.RAST.CDS.1211 and (ERR1022448.contigs.RAST.CDS.981 or ERR1022448.contigs.RAST.CDS.1889) and ERR1022448.contigs.RAST.CDS.1908 and (ERR1022448.contigs.RAST.CDS.527 or ERR1022448.contigs.RAST.CDS.878)

3. Protein biosynthesis (pbiosynthesis)
   -> Protein biosynthesis  (cytosol)
   Genes: ERR1022448.contigs.RAST.CDS.2118 and ERR1022448.contigs.RAST.CDS.580 and ERR1022448.contigs.RAST.CDS.1498 and ERR1022448.contigs.RAST.CDS.1745 and ERR1022448.contigs.RAST.CDS.232 and ERR1022448.contigs.RAST.CDS.220 and ERR1022448.contigs.RAST.CDS.39 and ERR1022448.contigs.RAST.CDS.774 and ERR1022448.contigs.RAST.CDS.2116 and ERR1022448.contigs.RAST.CDS.2130 and ERR1022448.contigs.RAST.CDS.1509 and ERR1022448.contigs.RAST.CDS.1906 and ERR1022448.contigs.RAST.CDS.603 and ERR1022448.contigs.RAST.CDS.2312 and ERR1022448.contigs.RAST.CDS.1532 and ERR1022448.contigs.RAST.CDS.2125 and ERR1022448.contigs.RAST.CDS.2117 and ERR1022448.contigs.RAST.CDS.2139 and unknown gene and ERR1022448.contigs.RAST.CDS.2128 and (ERR1022448.contigs.RAST.CDS.2175 or ERR1022448.contigs.RAST.CDS.1789) and ERR1022448.contigs.RAST.CDS.1817 and ERR1022448.contigs.RAST.CDS.2133 and unknown gene and ERR1022448.contigs.RAST.CDS.2503 and ERR1022448.contigs.RAST.CDS.1413 and ERR1022448.contigs.RAST.CDS.1293 and ERR1022448.contigs.RAST.CDS.2126 and ERR1022448.contigs.RAST.CDS.1091 and ERR1022448.contigs.RAST.CDS.1561 and ERR1022448.contigs.RAST.CDS.2094 and ERR1022448.contigs.RAST.CDS.1392 and ERR1022448.contigs.RAST.CDS.2134 and ERR1022448.contigs.RAST.CDS.604 and ERR1022448.contigs.RAST.CDS.317 and ERR1022448.contigs.RAST.CDS.772 and unknown gene and ERR1022448.contigs.RAST.CDS.1494 and ERR1022448.contigs.RAST.CDS.1171 and ERR1022448.contigs.RAST.CDS.2135 and unknown gene and ERR1022448.contigs.RAST.CDS.1502 and ERR1022448.contigs.RAST.CDS.2127 and ERR1022448.contigs.RAST.CDS.1139 and ERR1022448.contigs.RAST.CDS.2144 and ERR1022448.contigs.RAST.CDS.2143 and ERR1022448.contigs.RAST.CDS.1275 and ERR1022448.contigs.RAST.CDS.2115 and unknown gene and ERR1022448.contigs.RAST.CDS.1530 and ERR1022448.contigs.RAST.CDS.2501 and (ERR1022448.contigs.RAST.CDS.2174 or ERR1022448.contigs.RAST.CDS.1790) and ERR1022448.contigs.RAST.CDS.1411 and ERR1022448.contigs.RAST.CDS.2131 and ERR1022448.contigs.RAST.CDS.2314 and ERR1022448.contigs.RAST.CDS.1956 and ERR1022448.contigs.RAST.CDS.384 and ERR1022448.contigs.RAST.CDS.2137 and ERR1022448.contigs.RAST.CDS.2142 and ERR1022448.contigs.RAST.CDS.2132 and ERR1022448.contigs.RAST.CDS.2141 and ERR1022448.contigs.RAST.CDS.775 and ERR1022448.contigs.RAST.CDS.2113 and ERR1022448.contigs.RAST.CDS.519 and ERR1022448.contigs.RAST.CDS.2140 and ERR1022448.contigs.RAST.CDS.2138 and ERR1022448.contigs.RAST.CDS.1393 and ERR1022448.contigs.RAST.CDS.2222 and ERR1022448.contigs.RAST.CDS.2395 and ERR1022448.contigs.RAST.CDS.2519 and ERR1022448.contigs.RAST.CDS.1294 and ERR1022448.contigs.RAST.CDS.2136 and ERR1022448.contigs.RAST.CDS.2124 and ERR1022448.contigs.RAST.CDS.2129 and ERR1022448.contigs.RAST.CDS.1508 and ERR1022448.contigs.RAST.CDS.921 and ERR1022448.contigs.RAST.CDS.1276

4. RNA transcription (rtranscription)
   -> RNA transcription  (cytosol)
   Genes: ERR1022448.contigs.RAST.CDS.2114 and ERR1022448.contigs.RAST.CDS.879 and unknown genes and ERR1022448.contigs.RAST.CDS.511 and unknown gene and ERR1022448.contigs.RAST.CDS.1669 and ERR1022448.contigs.RAST.CDS.1136 and ERR1022448.contigs.RAST.CDS.573 and unknown gene and ERR1022448.contigs.RAST.CDS.231 and ERR1022448.contigs.RAST.CDS.1670 and ERR1022448.contigs.RAST.CDS.1282

Boundary reactions, cytosol, leaves the system: 4-Hydroxy-benzyl alcohol; 5-deoxyribose; Biotin.

Boundary reactions, cytosol, both ways: 4,5-dihydroxy-2,3-pentanedione; Produced biomass; Peptidoglycan polymer (n-1 subunits).

Boundary reactions, extracellular space, both ways: meso-2,6-Diaminoheptanedioate; Acetaldehyde; N-acetyl-D-glucosamine; L-alanine; L-alanyl-L-aspartate; L-alanyl-L-glutamine; L-alanyl-L-glutamate; L-alanylglycine; L-alanyl-L-histidine; L-alanyl-L-leucine; L-alanyl-L-threonine; L-arabinose; Arbutin; L-aspartate; Biotin; calcium(2+); Cadmium; L-cysteinylglycine; Citrate; Chloride; Carbon dioxide; Co2+; Cu2+; Ethanol; Fe2+; Fe3+; Folate; Formate; D-Fructose; galactitol; D-Glucosamine; D-glucose; Glycyl-L-asparagine; Glycyl-L-aspartate; Gly-Cys; Glycyl-L-glutamine; Glycyl-L-glutamate; Glycylleucine; Glycyl-L-methionine; Glycylphenylalanine; Glycylproline; Glycyl-L-tyrosine; Oxidized glutathione; proton; Water; Hydrogen sulfide; Hg2+; L-isoleucine; potassium; L-leucine; Maltose; D-Mannose; L-methionyl-L-alanine; magnesium; Mn2+; D-Mannitol; Menaquinone 7; Sodium; Ammonium; NMN; O2; octadecanoate (n-C18:0); Lead; L-phenylalanine; Protoheme; hydrogenphosphate; L-proline; Putrescine; Riboflavin; Salicin; D-glucitol; Siroheme; sulfate; Spermidine; Succinate; Sucrose; Thiamin; Thymidine; Trehalose; L-tyrosine; L-valine; aldehydo-D-xylose; Zinc.

Genes: ERR1022448.contigs.RAST.CDS.927, ERR1022448.contigs.RAST.CDS.1774, ERR1022448.contigs.RAST.CDS.1209, ERR1022448.contigs.RAST.CDS.1412, ERR1022448.contigs.RAST.CDS.1216, ERR1022448.contigs.RAST.CDS.1284, ERR1022448.contigs.RAST.CDS.1909, ERR1022448.contigs.RAST.CDS.2096, ERR1022448.contigs.RAST.CDS.1303, ERR1022448.contigs.RAST.CDS.1787, ERR1022448.contigs.RAST.CDS.1217, ERR1022448.contigs.RAST.CDS.1156, ERR1022448.contigs.RAST.CDS.1304, ERR1022448.contigs.RAST.CDS.1467, ERR1022448.contigs.RAST.CDS.1279, ERR1022448.contigs.RAST.CDS.2319, ERR1022448.contigs.RAST.CDS.2257, ERR1022448.contigs.RAST.CDS.1211, ERR1022448.contigs.RAST.CDS.981, ERR1022448.contigs.RAST.CDS.1889, ERR1022448.contigs.RAST.CDS.1908, ERR1022448.contigs.RAST.CDS.527, ERR1022448.contigs.RAST.CDS.878, ERR1022448.contigs.RAST.CDS.2118, ERR1022448.contigs.RAST.CDS.580, ERR1022448.contigs.RAST.CDS.1498, ERR1022448.contigs.RAST.CDS.1745, ERR1022448.contigs.RAST.CDS.232, ERR1022448.contigs.RAST.CDS.220, ERR1022448.contigs.RAST.CDS.39, ERR1022448.contigs.RAST.CDS.774, ERR1022448.contigs.RAST.CDS.2116, ERR1022448.contigs.RAST.CDS.2130, ERR1022448.contigs.RAST.CDS.1509, ERR1022448.contigs.RAST.CDS.1906, ERR1022448.contigs.RAST.CDS.603, ERR1022448.contigs.RAST.CDS.2312, ERR1022448.contigs.RAST.CDS.1532, ERR1022448.contigs.RAST.CDS.2125, ERR1022448.contigs.RAST.CDS.2117, ERR1022448.contigs.RAST.CDS.2139, ERR1022448.contigs.RAST.CDS.2128, ERR1022448.contigs.RAST.CDS.2175, ERR1022448.contigs.RAST.CDS.1789, ERR1022448.contigs.RAST.CDS.1817, ERR1022448.contigs.RAST.CDS.2133, ERR1022448.contigs.RAST.CDS.2503, ERR1022448.contigs.RAST.CDS.1413, ERR1022448.contigs.RAST.CDS.1293, ERR1022448.contigs.RAST.CDS.2126, ERR1022448.contigs.RAST.CDS.1091, ERR1022448.contigs.RAST.CDS.1561, ERR1022448.contigs.RAST.CDS.2094, ERR1022448.contigs.RAST.CDS.1392, ERR1022448.contigs.RAST.CDS.2134, ERR1022448.contigs.RAST.CDS.604, ERR1022448.contigs.RAST.CDS.317, ERR1022448.contigs.RAST.CDS.772, ERR1022448.contigs.RAST.CDS.1494, ERR1022448.contigs.RAST.CDS.1171, ERR1022448.contigs.RAST.CDS.2135, ERR1022448.contigs.RAST.CDS.1502, ERR1022448.contigs.RAST.CDS.2127, ERR1022448.contigs.RAST.CDS.1139, ERR1022448.contigs.RAST.CDS.2144, ERR1022448.contigs.RAST.CDS.2143, ERR1022448.contigs.RAST.CDS.1275, ERR1022448.contigs.RAST.CDS.2115, ERR1022448.contigs.RAST.CDS.1530, ERR1022448.contigs.RAST.CDS.2501, ERR1022448.contigs.RAST.CDS.2174, ERR1022448.contigs.RAST.CDS.1790, ERR1022448.contigs.RAST.CDS.1411, ERR1022448.contigs.RAST.CDS.2131, ERR1022448.contigs.RAST.CDS.2314, ERR1022448.contigs.RAST.CDS.1956, ERR1022448.contigs.RAST.CDS.384, ERR1022448.contigs.RAST.CDS.2137, ERR1022448.contigs.RAST.CDS.2142, ERR1022448.contigs.RAST.CDS.2132, ERR1022448.contigs.RAST.CDS.2141, ERR1022448.contigs.RAST.CDS.775, ERR1022448.contigs.RAST.CDS.2113, ERR1022448.contigs.RAST.CDS.519, ERR1022448.contigs.RAST.CDS.2140, ERR1022448.contigs.RAST.CDS.2138, ERR1022448.contigs.RAST.CDS.1393, ERR1022448.contigs.RAST.CDS.2222, ERR1022448.contigs.RAST.CDS.2395, ERR1022448.contigs.RAST.CDS.2519, ERR1022448.contigs.RAST.CDS.1294, ERR1022448.contigs.RAST.CDS.2136, ERR1022448.contigs.RAST.CDS.2124, ERR1022448.contigs.RAST.CDS.2129, ERR1022448.contigs.RAST.CDS.1508, ERR1022448.contigs.RAST.CDS.921, ERR1022448.contigs.RAST.CDS.1276, ERR1022448.contigs.RAST.CDS.2114, ERR1022448.contigs.RAST.CDS.879, ERR1022448.contigs.RAST.CDS.511, ERR1022448.contigs.RAST.CDS.1669, ERR1022448.contigs.RAST.CDS.1136, ERR1022448.contigs.RAST.CDS.573, ERR1022448.contigs.RAST.CDS.231, ERR1022448.contigs.RAST.CDS.1670, ERR1022448.contigs.RAST.CDS.1282